121114_Recon2betaRecon (opencobra/cobratoolbox): Folate metabolism
Organism: Homo sapiens
59 reactions and 19 genes.

1. formimidoyltransferase cyclodeaminase (FTCD), EC 4.3.1.4
   2 H+ + 5-Formiminotetrahydrofolate -> Ammonium + 5,10-Methenyltetrahydrofolate  (cytosol)
   Genes: (FTCD) or (FTCD)
   Evidence: PMID 14697341

2. methenyltetrahydrofolate cyclohydrolase (MTHFC), EC 3.5.4.9
   H2O + 5,10-Methenyltetrahydrofolate <-> 10-Formyltetrahydrofolate + H+  (cytosol)
   Genes: (MTHFD1) or (MTHFD2P1) or (MTHFD2L)
   Evidence: PMID 2786332

3. folylpolyglutamate synthetase (10fthf) (FPGS7), EC 6.3.2.17
   10-Formyltetrahydrofolate + ATP(4-) + 4 L-glutamate(1-) -> 10-formyltetrahydrofolate-[Glu](5) + 3 H2O + ADP + H+ + phosphate  (cytosol)
   Genes: FPGS
   Evidence: PMID 10777604

4. folylpolyglutamate synthetase (10fthf) (FPGS8), EC 6.3.2.17
   10-formyltetrahydrofolate-[Glu](5) + ATP(4-) + L-glutamate(1-) -> 10-formyltetrahydrofolate-[Glu](6) + ADP + H+ + phosphate  (cytosol)
   Genes: FPGS
   Evidence: PMID 10777604

5. folylpolyglutamate synthetase (10fthf) (FPGS9), EC 6.3.2.17
   10-formyltetrahydrofolate-[Glu](6) + ATP(4-) + L-glutamate(1-) -> 10-formyltetrahydrofolate-[Glu](7) + ADP + H+ + phosphate  (cytosol)
   Genes: FPGS
   Evidence: PMID 10777604

6. formyltetrahydrofolate dehydrogenase (FTHFDH), EC 1.5.1.6
   10-Formyltetrahydrofolate + H2O + NADP+ -> H+ + NADPH + CO2 + 5,6,7,8-Tetrahydrofolate  (cytosol)
   Genes: ALDH1L1
   Evidence: PMID 2733692

7. dihydrofolate reductase (DHFR), EC 1.5.1.3
   H+ + NADPH + 7,8-Dihydrofolate <-> NADP+ + 5,6,7,8-Tetrahydrofolate  (cytosol)
   Genes: DHFR
   Evidence: PMID 6504041

8. folylpolyglutamate synthetase (FPGS), EC 6.3.2.17
   ATP(4-) + 4 L-glutamate(1-) + 5,6,7,8-Tetrahydrofolate -> 3 H2O + ADP + H+ + phosphate + pentaglutamyl folate (THF)  (cytosol)
   Genes: FPGS
   Evidence: PMID 10777604

9. folylpolyglutamate synthetase (FPGS2), EC 6.3.2.17
   ATP(4-) + L-glutamate(1-) + pentaglutamyl folate (THF) -> ADP + H+ + phosphate + hexaglutamyl folate (THF)  (cytosol)
   Genes: FPGS
   Evidence: PMID 10777604

10. folylpolyglutamate synthetase (FPGS3), EC 6.3.2.17
   ATP(4-) + L-glutamate(1-) + hexaglutamyl folate (THF) -> ADP + H+ + phosphate + heptaglutamyl folate (THF)  (cytosol)
   Genes: FPGS
   Evidence: PMID 10777604

11. Formate-tetrahydrofolate ligase (FTHFL)
   ATP(4-) + 5,6,7,8-Tetrahydrofolate + Formate <-> 10-Formyltetrahydrofolate + ADP + phosphate  (cytosol)
   Genes: (MTHFD1) or (LOC286297)

12. folylpolyglutamyl synthetase  EC:6.3.2.17 (r1382)
   6 H2O + 6 ATP(4-) + 6 L-glutamate(1-) + 5,6,7,8-Tetrahydrofolate -> 6 ADP + 6 phosphate + THF-hexaglutamate  (cytosol)
   Evidence: PMID 16859665, 2645826, 2695555, 7027025, 7142207

13. gamma-glutamyl hydrolase  EC:3.4.19.9 (r1383)
   THF-hexaglutamate -> 6 L-glutamate(1-) + 5,6,7,8-Tetrahydrofolate  (cytosol)
   Evidence: PMID 12909365, 16859665

14. folylpolyglutamate synthetase (DHF) (FPGS4), EC 6.3.2.17
   ATP(4-) + 4 L-glutamate(1-) + 7,8-Dihydrofolate -> 3 H2O + ADP + H+ + phosphate + pentaglutamyl folate (DHF)  (cytosol)
   Genes: FPGS
   Evidence: PMID 10777604

15. folylpolyglutamate  synthetase (DHF) (FPGS5), EC 6.3.2.17
   ATP(4-) + L-glutamate(1-) + pentaglutamyl folate (DHF) -> ADP + H+ + phosphate + hexaglutamyl folate (DHF)  (cytosol)
   Genes: FPGS
   Evidence: PMID 10777604

16. folylpolyglutamate synthetase (DHF) (FPGS6), EC 6.3.2.17
   ATP(4-) + L-glutamate(1-) + hexaglutamyl folate (DHF) -> ADP + H+ + phosphate + heptaglutamyl folate (DHF)  (cytosol)
   Genes: FPGS
   Evidence: PMID 10777604

17. methylenetetrahydrofolate dehydrogenase (NADP) (MTHFD), EC 1.5.1.5
   NADP+ + 5,10-Methylenetetrahydrofolate <-> NADPH + 5,10-Methenyltetrahydrofolate  (cytosol)
   Genes: MTHFD1
   Evidence: PMID 2786332

18. methylenetetrahydrofolate dehydrogenase (NAD) (MTHFD2), EC 1.5.1.5
   NAD+ + 5,10-Methylenetetrahydrofolate <-> NADH + 5,10-Methenyltetrahydrofolate  (cytosol)
   Genes: (MTHFD2P1) or (MTHFD2L)
   Evidence: PMID 2786332

19. 5-formethyltetrahydrofolate cyclo-ligase (FTHFCL), EC 6.3.3.2
   ATP(4-) + 5-formyltetrahydrofolate(2-) -> ADP + phosphate + 5,10-Methenyltetrahydrofolate  (cytosol)
   Genes: MTHFS
   Evidence: PMID 12764149

20. Gamma-glutamyl hydrolase (10FTHF7GLU), extracellular (GGH_10FTHF7GLUe)
   H2O + 10-formyltetrahydrofolate-[Glu](7) -> L-glutamate(1-) + 10-formyltetrahydrofolate-[Glu](6)  (extracellular space)
   Genes: GGH
   Evidence: PMID 11375437, 2867095, 9614206
   Note: REMOVES EITHER ONE OR TWO GLUTAMYL RESIDUES WITH A REACTION (WILL ONLY REPRESENT 1) IT

21. Gamma-glutamyl hydrolase (10FTHF6GLU), extracellular (GGH_10FTHF6GLUe)
   H2O + 10-formyltetrahydrofolate-[Glu](6) -> L-glutamate(1-) + 10-formyltetrahydrofolate-[Glu](5)  (extracellular space)
   Genes: GGH
   Evidence: PMID 11375437, 2867095, 9614206
   Note: REMOVES EITHER ONE OR TWO GLUTAMYL RESIDUES WITH A REACTION (WILL ONLY REPRESENT 1) IT

22. Gamma-glutamyl hydrolase (10FTHF5GLU), extracellular (GGH_10FTHF5GLUe)
   4 H2O + 10-formyltetrahydrofolate-[Glu](5) -> 4 L-glutamate(1-) + 10-formyltetrahydrofolate(2-)  (extracellular space)
   Genes: GGH
   Evidence: PMID 11375437, 2867095, 9614206
   Note: REMOVES EITHER ONE OR TWO GLUTAMYL RESIDUES WITH A REACTION (WILL ONLY REPRESENT 1) - last step from 5-glutamyl to monoglutamyl is in one step IT

23. Gamma-glutamyl hydrolase (10FTHF7GLU), lysosomal (GGH_10FTHF7GLUl)
   10-formyltetrahydrofolate-[Glu](7) + H2O -> 10-formyltetrahydrofolate-[Glu](6) + L-glutamate(1-)  (lysosome)
   Genes: GGH
   Evidence: PMID 11375437, 2867095, 9614206
   Note: REMOVES EITHER ONE OR TWO GLUTAMYL RESIDUES WITH A REACTION (WILL ONLY REPRESENT 1) IT

24. Gamma-glutamyl hydrolase (10FTHF6GLU), lysosomal (GGH_10FTHF6GLUl)
   10-formyltetrahydrofolate-[Glu](6) + H2O -> 10-formyltetrahydrofolate-[Glu](5) + L-glutamate(1-)  (lysosome)
   Genes: GGH
   Evidence: PMID 11375437, 2867095, 9614206
   Note: REMOVES EITHER ONE OR TWO GLUTAMYL RESIDUES WITH A REACTION (WILL ONLY REPRESENT 1) IT

25. Gamma-glutamyl hydrolase (10FTHF5GLU), lysosomal (GGH_10FTHF5GLUl)
   10-formyltetrahydrofolate-[Glu](5) + 4 H2O -> 10-formyltetrahydrofolate(2-) + 4 L-glutamate(1-)  (lysosome)
   Genes: GGH
   Evidence: PMID 11375437, 2867095, 9614206
   Note: REMOVES EITHER ONE OR TWO GLUTAMYL RESIDUES WITH A REACTION (WILL ONLY REPRESENT 1) - last step from 5-glutamyl to monoglutamyl is in one step IT

26. Gamma-glutamyl hydrolase (7DHF), extracellular (GGH_7DHFe)
   H2O + heptaglutamyl folate (DHF) -> L-glutamate(1-) + hexaglutamyl folate (DHF)  (extracellular space)
   Genes: GGH
   Evidence: PMID 11375437, 2867095, 9614206
   Note: REMOVES EITHER ONE OR TWO GLUTAMYL RESIDUES WITH A REACTION (WILL ONLY REPRESENT 1) IT

27. Gamma-glutamyl hydrolase (6DHF), extracellular (GGH_6DHFe)
   H2O + hexaglutamyl folate (DHF) -> L-glutamate(1-) + pentaglutamyl folate (DHF)  (extracellular space)
   Genes: GGH
   Evidence: PMID 11375437, 2867095, 9614206
   Note: REMOVES EITHER ONE OR TWO GLUTAMYL RESIDUES WITH A REACTION (WILL ONLY REPRESENT 1) IT

28. Gamma-glutamyl hydrolase (5DHF), extracellular (GGH_5DHFe)
   4 H2O + pentaglutamyl folate (DHF) -> 4 L-glutamate(1-) + dihydrofolate(2-)  (extracellular space)
   Genes: GGH
   Evidence: PMID 11375437, 2867095, 9614206
   Note: REMOVES EITHER ONE OR TWO GLUTAMYL RESIDUES WITH A REACTION (WILL ONLY REPRESENT 1) - last step from 5-glutamyl to monoglutamyl is in one step IT

29. Gamma-glutamyl hydrolase (7DHF), lysosomal (GGH_7DHFl)
   H2O + heptaglutamyl folate (DHF) -> hexaglutamyl folate (DHF) + L-glutamate(1-)  (lysosome)
   Genes: GGH
   Evidence: PMID 11375437, 2867095, 9614206
   Note: REMOVES EITHER ONE OR TWO GLUTAMYL RESIDUES WITH A REACTION (WILL ONLY REPRESENT 1) IT

30. Gamma-glutamyl hydrolase (6DHF), lysosomal (GGH_6DHFl)
   H2O + hexaglutamyl folate (DHF) -> pentaglutamyl folate (DHF) + L-glutamate(1-)  (lysosome)
   Genes: GGH
   Evidence: PMID 11375437, 2867095, 9614206
   Note: REMOVES EITHER ONE OR TWO GLUTAMYL RESIDUES WITH A REACTION (WILL ONLY REPRESENT 1) IT

31. Gamma-glutamyl hydrolase (5DHF), lysosomal (GGH_5DHFl)
   4 H2O + pentaglutamyl folate (DHF) -> dihydrofolate(2-) + 4 L-glutamate(1-)  (lysosome)
   Genes: GGH
   Evidence: PMID 11375437, 2867095, 9614206
   Note: REMOVES EITHER ONE OR TWO GLUTAMYL RESIDUES WITH A REACTION (WILL ONLY REPRESENT 1) - last step from 5-glutamyl to monoglutamyl is in one step IT

32. Gamma-glutamyl hydrolase (7THF), extracellular (GGH_7THFe)
   H2O + heptaglutamyl folate (THF) -> L-glutamate(1-) + hexaglutamyl folate (THF)  (extracellular space)
   Genes: GGH
   Evidence: PMID 11375437, 2867095, 9614206
   Note: REMOVES EITHER ONE OR TWO GLUTAMYL RESIDUES WITH A REACTION (WILL ONLY REPRESENT 1) IT

33. Gamma-glutamyl hydrolase (6THF), extracellular (GGH_6THFe)
   H2O + hexaglutamyl folate (THF) -> L-glutamate(1-) + pentaglutamyl folate (THF)  (extracellular space)
   Genes: GGH
   Evidence: PMID 11375437, 2867095, 9614206
   Note: REMOVES EITHER ONE OR TWO GLUTAMYL RESIDUES WITH A REACTION (WILL ONLY REPRESENT 1) IT

34. Gamma-glutamyl hydrolase (5THF), extracellular (GGH_5THFe)
   4 H2O + pentaglutamyl folate (THF) -> 4 L-glutamate(1-) + (6S)-5,6,7,8-tetrahydrofolate(2-)  (extracellular space)
   Genes: GGH
   Evidence: PMID 11375437, 2867095, 9614206
   Note: REMOVES EITHER ONE OR TWO GLUTAMYL RESIDUES WITH A REACTION (WILL ONLY REPRESENT 1) - last step from 5-glutamyl to monoglutamyl is in one step IT

35. Gamma-glutamyl hydrolase (7THF), lysosomal (GGH_7THFl)
   H2O + heptaglutamyl folate (THF) -> hexaglutamyl folate (THF) + L-glutamate(1-)  (lysosome)
   Genes: GGH
   Evidence: PMID 11375437, 2867095, 9614206
   Note: REMOVES EITHER ONE OR TWO GLUTAMYL RESIDUES WITH A REACTION (WILL ONLY REPRESENT 1) IT

36. Gamma-glutamyl hydrolase (6THF), lysosomal (GGH_6THFl)
   H2O + hexaglutamyl folate (THF) -> pentaglutamyl folate (THF) + L-glutamate(1-)  (lysosome)
   Genes: GGH
   Evidence: PMID 11375437, 2867095, 9614206
   Note: REMOVES EITHER ONE OR TWO GLUTAMYL RESIDUES WITH A REACTION (WILL ONLY REPRESENT 1) IT

37. Gamma-glutamyl hydrolase (5THF), lysosomal (GGH_5THFl)
   4 H2O + pentaglutamyl folate (THF) -> 4 L-glutamate(1-) + (6S)-5,6,7,8-tetrahydrofolate(2-)  (lysosome)
   Genes: GGH
   Evidence: PMID 11375437, 2867095, 9614206
   Note: REMOVES EITHER ONE OR TWO GLUTAMYL RESIDUES WITH A REACTION (WILL ONLY REPRESENT 1) - last step from 5-glutamyl to monoglutamyl is in one step IT

38. methylenetetrahydrofolate dehydrogenase (NAD), mitochondrial (MTHFD2m), EC 1.5.1.5
   NAD+ + 5,10-Methylenetetrahydrofolate <-> NADH + (6R)-5,10-methenyltetrahydrofolate  (mitochondrion)
   Genes: MTHFD2
   Evidence: PMID 8218174

39. methenyltetrahydrifikate cyclohydrolase, mitochondrial (MTHFCm), EC 3.5.4.9
   H2O + (6R)-5,10-methenyltetrahydrofolate <-> 10-formyltetrahydrofolate(2-) + H+  (mitochondrion)
   Genes: (MTHFD1L) or (MTHFD2)
   Evidence: PMID 12937168

40. folylpolyglutamate synthetase (10fthf), mitochondrial (FPGS7m), EC 6.3.2.17
   10-formyltetrahydrofolate(2-) + 4 L-glutamate(1-) + ATP(4-) -> 10-formyltetrahydrofolate-[Glu](5) + H+ + 3 H2O + ADP + phosphate  (mitochondrion)
   Genes: FPGS
   Evidence: PMID 10777604

41. folylpolyglutamate synthetase (10fthf), mitochondrial (FPGS8m), EC 6.3.2.17
   10-formyltetrahydrofolate-[Glu](5) + L-glutamate(1-) + ATP(4-) -> 10-formyltetrahydrofolate-[Glu](6) + H+ + ADP + phosphate  (mitochondrion)
   Genes: FPGS
   Evidence: PMID 10777604

42. folylpolyglutamate synthetase (10fthf), mitochondrial (FPGS9m), EC 6.3.2.17
   10-formyltetrahydrofolate-[Glu](6) + L-glutamate(1-) + ATP(4-) -> 10-formyltetrahydrofolate-[Glu](7) + H+ + ADP + phosphate  (mitochondrion)
   Genes: FPGS
   Evidence: PMID 10777604

43. formate-tetrahydrofolate ligase, mitochondrial (FTHFLm), EC 6.3.4.3
   ATP(4-) + formate + 5,6,7,8-Tetrahydrofolate <-> 10-formyltetrahydrofolate(2-) + ADP + phosphate  (mitochondrion)
   Genes: MTHFD1L
   Evidence: PMID 12937168

44. methylenetetrahydrofolate dehydrogenase (NADP), mitochondrial (MTHFDm), EC 1.5.1.5
   NADP+ + 5,10-Methylenetetrahydrofolate <-> NADPH + (6R)-5,10-methenyltetrahydrofolate  (mitochondrion)
   Genes: (MTHFD1L) or (MTHFD2)
   Evidence: PMID 12937168, 8218174

45. S-Aminomethyldihydrolipoylprotein:(6S)-tetrahydrofolate aminomethyltransferase (ammonia-forming) One carbon pool by folate EC:2.1.2.10 (r0522)
   H2O + (6R)-5,10-methenyltetrahydrofolate -> H+ + 5-formyltetrahydrofolate(2-)  (mitochondrion)
   Genes: SLC25A1
   Evidence: PMID 7916605

46. 5-Formyltetrahydrofolate cyclo-ligase (ADP-forming) One carbon pool by folate EC:6.3.3.2 (r0523)
   ATP(4-) + 5-formyltetrahydrofolate(2-) -> ADP + phosphate + (6R)-5,10-methenyltetrahydrofolate  (mitochondrion)
   Genes: (BE966236.1) or (RRM1) or (RRM2) or (RRM2B)
   Evidence: PMID 12207015, 12764149, 8522195

47. Dihydrofolate:NADP+ oxidoreductase One carbon pool by folate / Folate biosynthesis EC:1.5.1.3 (r0514)
   NADPH + Folate -> NADP+ + dihydrofolate(2-)  (mitochondrion)
   Genes: SLC25A1
   Evidence: PMID 15153070, 16171773, 1631094, 4396284, 6882460, 962851

48. folylpolyglutamate synthetase (DHF), mitochondrial (FPGS4m), EC 6.3.2.17
   4 L-glutamate(1-) + ATP(4-) + dihydrofolate(2-) -> H+ + 3 H2O + ADP + phosphate + pentaglutamyl folate (DHF)  (mitochondrion)
   Genes: FPGS
   Evidence: PMID 10777604

49. folylpolyglutamate  synthetase (DHF), mitochondrial (FPGS5m), EC 6.3.2.17
   L-glutamate(1-) + ATP(4-) + pentaglutamyl folate (DHF) -> H+ + hexaglutamyl folate (DHF) + ADP + phosphate  (mitochondrion)
   Genes: FPGS
   Evidence: PMID 10777604

50. folylpolyglutamate synthetase (DHF), mitochondrial (FPGS6m), EC 6.3.2.17
   L-glutamate(1-) + hexaglutamyl folate (DHF) + ATP(4-) -> H+ + heptaglutamyl folate (DHF) + ADP + phosphate  (mitochondrion)
   Genes: FPGS
   Evidence: PMID 10777604

51. 5,6,7,8-Tetrahydrofolate:NADP+ oxidoreductase One carbon pool by folate / Folate biosynthesis EC:1.5.1.3 (r0226)
   H+ + NADPH + dihydrofolate(2-) -> NADP+ + 5,6,7,8-Tetrahydrofolate  (mitochondrion)
   Genes: SLC25A1
   Evidence: PMID 15153070, 16171773, 1631094, 6882460, 962851

52. folylpolyglutamate synthetase, mitochondrial (FPGSm), EC 6.3.2.17
   4 L-glutamate(1-) + ATP(4-) + 5,6,7,8-Tetrahydrofolate -> H+ + 3 H2O + pentaglutamyl folate (THF) + ADP + phosphate  (mitochondrion)
   Genes: FPGS
   Evidence: PMID 10777604

53. folylpolyglutamate synthetase, mitochondrial (FPGS2m), EC 6.3.2.17
   L-glutamate(1-) + pentaglutamyl folate (THF) + ATP(4-) -> H+ + hexaglutamyl folate (THF) + ADP + phosphate  (mitochondrion)
   Genes: FPGS
   Evidence: PMID 10777604

54. folylpolyglutamate synthetase, mitochondrial (FPGS3m), EC 6.3.2.17
   L-glutamate(1-) + hexaglutamyl folate (THF) + ATP(4-) -> H+ + heptaglutamyl folate (THF) + ADP + phosphate  (mitochondrion)
   Genes: FPGS
   Evidence: PMID 10777604

55. folate reductase (FOLR2), EC 1.5.1.3
   NADPH + Folate -> NADP+ + 7,8-Dihydrofolate  (cytosol)
   Genes: DHFR

56. 5,6,7,8-Tetrahydrofolate:NAD+ oxidoreductase One carbon pool by folate EC:1.5.1.3 (r0224)
   H+ + NADH + 7,8-Dihydrofolate -> NAD+ + 5,6,7,8-Tetrahydrofolate  (cytosol)
   Genes: SLC25A1
   Evidence: PMID 15153070, 1631094, 6882460

57. Dihydrofolate:NAD+ oxidoreductase Folate biosynthesis EC:1.5.1.3 (r0512)
   NAD+ + 7,8-Dihydrofolate <-> NADH + Folate  (cytosol)
   Genes: (BE966236.1) or (RRM1) or (RRM2) or (RRM2B)
   Evidence: PMID 15153070, 1631094, 6882460

58. 5-methyltetrahydrofolate:NAD+ oxidoreductase One carbon pool by folate / Methane metabolism EC:1.5.1.20 (r0792)
   NAD+ + 5-Methyltetrahydrofolate <-> 2 H+ + NADH + 5,10-Methylenetetrahydrofolate  (cytosol)
   Genes: HSD17B4
   Evidence: PMID 1119805, 2383427

59. 5,10-methylenetetrahydrofolatereductase (NADPH) (MTHFR3), EC 1.5.1.20
   2 H+ + NADPH + 5,10-Methylenetetrahydrofolate -> NADP+ + 5-Methyltetrahydrofolate  (cytosol)
   Genes: MTHFR
   Note: absorbed folate undergoes conversion to 5-methyl-THF within the enterocytes.

Genes: DHFR, FPGS, FTCD, MTHFS, ALDH1L1, MTHFD1, LOC286297, MTHFD1L, GGH, MTHFD2P1, MTHFD2L, MTHFD2, SLC25A1, BE966236.1, RRM1, RRM2, RRM2B, HSD17B4, MTHFR